Lysine biosynthesis in Lactiplantibacillus plantarum
Subsystem of Lactobacillus plantarum strain DF (Tjmoutinho/Lactobacillus), a genome-scale metabolic model of Lactiplantibacillus plantarum. It holds 7 reactions and 4 genes.
The model file names no subsystems; reactions are grouped by the subsystem or pathway that their identifiers have in BiGG, VMH, KEGG or MetaCyc, so a group may be only a fragment of its pathway.

1. N6-Acetyl-LL-2,6-diaminoheptanedioate amidohydrolase, EC 3.5.1.47
   H2O + N-acetyl-LL-2,6-diaminopimelate ⇌ Acetate + LL-2,6-Diaminopimelate  (cytosol)
   Genes: 1590_._288_._peg_._2417

2. LL-2,6-Diaminoheptanedioate 2-epimerase, EC 5.1.1.7
   LL-2,6-Diaminopimelate ⇌ meso-2,6-Diaminopimelate  (cytosol)
   Genes: 1590_._288_._peg_._2493

3. meso-2,6-diaminoheptanedioate carboxy-lyase (L-lysine-forming), EC 4.1.1.20
   H+ + meso-2,6-Diaminopimelate ⇌ CO2 + L-Lysine  (cytosol)
   Genes: 1590_._288_._peg_._2933

4. UDP-N-acetylmuramoyl-L-alanyl-D-glutamate:(L)-meso-2,6-diaminoheptanedioate gamma-ligase (ADP-forming), EC 6.3.2.13
   ATP + meso-2,6-Diaminopimelate + UDP-N-acetylmuramoyl-L-alanyl-D-glutamate → ADP + Phosphate + H+ + UDP-N-acetylmuramoyl-L-alanyl-D-gamma-glutamyl-meso-2-6-diaminopimelate  (cytosol)

5. UDP-N-acetylmuramoyl-L-alanyl-D-glutamyl-meso-2,6-diaminoheptanedioate:D-alanyl-D-alanine ligase(ADP-forming), EC 6.3.2.10, 6.3.2.15
   ATP + Ala-Ala + UDP-N-acetylmuramoyl-L-alanyl-D-gamma-glutamyl-meso-2-6-diaminopimelate → ADP + Phosphate + H+ + UDP-N-acetylmuramoyl-L-alanyl-D-glutamyl-6-carboxy-L-lysyl-D-alanyl- D-alanine  (cytosol)

6. rxn03012, EC 3.5.99.-
   L-2-Amino-6-oxopimelate → H2O + H+ + tetrahydrodipicolinate  (cytosol)

7. Acetyl-CoA:L-2,3,4,5-tetrahydrodipicolinate N2-acetyltransferase, EC 2.3.1.89
   H2O + Acetyl-CoA + tetrahydrodipicolinate ⇌ CoA + L-2-Acetamido-6-oxopimelate  (cytosol)
   Genes: 1590_._288_._peg_._2416

Genes: 1590_._288_._peg_._2416, 1590_._288_._peg_._2493, 1590_._288_._peg_._2417, 1590_._288_._peg_._2933